Fatty acid activation in an organism or community that the file does not name
Subsystem of NP_bin_2_pep (JianfengLiu1/Biohydrogen_GEMs_iMeta), a genome-scale metabolic model of an organism or community that the file does not name. It holds 7 reactions and 1 gene.
The model file names no subsystems; reactions are grouped by the subsystem or pathway that their identifiers have in BiGG, VMH, KEGG or MetaCyc, so a group may be only a fragment of its pathway.

- ATP + CoA + Hexadecanoate (n-C16:0) → AMP + Palmitoyl-CoA (n-C16:0CoA) + Diphosphate in the cytosol. Fatty acid  CoA ligase  hexadecanoate (EC 6.2.1.3), encoded by NP_bin_2_GM000350. Rhea 30751, 30752; KEGG R01280; MetaNetX MNXR99153.
- ATP + CoA + Hexadecenoate (n-C16:1) → AMP + Hexadecenoyl-CoA (n-C16:1CoA) + Diphosphate in the cytosol. Fatty acid  CoA ligase  hexadecenoate, encoded by NP_bin_2_GM000350. MetaNetX MNXR99156.
- ATP + CoA + Octadecanoate (n-C18:0) → AMP + Diphosphate + Stearoyl-CoA (n-C18:0CoA) in the cytosol. Fatty acid  CoA ligase  octadecanoate (EC 6.2.1.3), encoded by NP_bin_2_GM000350. Rhea 33615, 33616; MetaNetX MNXR99164.
- ATP + CoA + Octadecenoate (n-C18:1) → AMP + Octadecenoyl-CoA (n-C18:1CoA) + Diphosphate in the cytosol. Fatty acid  CoA ligase  octadecenoate, encoded by NP_bin_2_GM000350. MetaNetX MNXR99168.
- ATP + CoA + Vaccenic acid → AMP + Diphosphate + Vaccenyl coenzyme A in the cytosol. Fatty-acid--CoA ligase, encoded by NP_bin_2_GM000350. MetaNetX MNXR99170.
- ATP + CoA + Linoleic acid (all cis C18:2) n-6 → AMP + Linoleic coenzyme A + Diphosphate in the cytosol. Linoleic acid:CoA ligase (AMP-forming) (EC 6.2.1.3), encoded by NP_bin_2_GM000350. Rhea 33651, 33652; MetaNetX MNXR99175.
- ATP + CoA + Octanoate (n-C8:0) → AMP + Octanoyl-CoA (n-C8:0CoA) + Diphosphate in the cytosol. Fatty-acid--CoA ligase (octanoate) (EC 6.2.1.3), encoded by NP_bin_2_GM000350. Rhea 33631, 33632; MetaNetX MNXR99205.